One subsystem of output (mishakula-group/BioEMMA_article), a genome-scale metabolic model of an organism or community that the file does not name: 4 reactions and 2 genes.

- H2O + 10-Formyltetrahydrofolate → H+ + Formate + Tetrahydrofolate in the cytosol. 10-Formyltetrahydrofolate amidohydrolase (EC 3.5.1.10), encoded by BJKHBEAE_01506.
- Formaldehyde + Tetrahydrofolate → H2O + 5-10-Methylenetetrahydrofolate in the cytosol. formaldehyde thf binding, no gene assigned.
- NADP + 5-10-Methylenetetrahydrofolate ⇌ NADPH + 5-10-Methenyltetrahydrofolate in the cytosol. 5,10-methylenetetrahydrofolate:NADP+ oxidoreductase (EC 1.5.1.5), encoded by BJKHBEAE_03819.
- H2O + 5-10-Methenyltetrahydrofolate ⇌ H+ + 10-Formyltetrahydrofolate in the cytosol. 5,10-Methenyltetrahydrofolate 5-hydrolase(decyclizing) (EC 3.5.4.9), encoded by BJKHBEAE_03819.

Subsystem: formaldehyde oxidation VII (THF pathway)